One subsystem of AGORA2 Actinobacillus pleuropneumoniae serovar 13 str N273, a genome-scale metabolic model of Actinobacillus pleuropneumoniae serovar 13 str N273, version 2.01: 23 reactions and 14 genes.

- L-aspartate + Fumarate => H+ + Iminoaspartate + Succinate in the cytosol. L-aspartate oxidase (EC 1.4.3.16), no gene assigned.
- Dihydroxyacetone phosphate + Iminoaspartate => 2 H2O + phosphate + quinolinate(2-) in the cytosol. quinolinate synthase (EC 4.1.99.-), no gene assigned.
- 2 H+ + 5-Phospho-alpha-D-ribose 1-diphosphate + quinolinate(2-) => CO2 + Nicotinate D-ribonucleotide + Diphosphate in the cytosol. Nicotinate-Nucleotide Diphosphorylase (Carboxylating) (EC 2.4.2.19), encoded by gpt.
- ATP + H+ + Nicotinate D-ribonucleotide => Deamino-NAD+ + Diphosphate in the cytosol. Nicotinate-Nucleotide Adenylyltransferase (EC 2.7.7.1, 2.7.7.18), no gene assigned.
- Deamino-NAD+ + H2O => AMP + 2 H+ + Nicotinate D-ribonucleotide in the cytosol. Deamino-NAD+ nucleotidohydrolase (EC 3.6.1.22, 3.6.1.9), no gene assigned.
- 5,6-Dimethylbenzimidazole + Nicotinate D-ribonucleotide => N1-(5-Phospho-alpha-D-ribosyl)-5,6-dimethylbenzimidazole + H+ + Nicotinate in the cytosol. Nicotinate-nucleotide dimethylbenzimidazole phosphoribosyltransferase (EC 2.4.2.21), no gene assigned.
- ATP + H2O + Nicotinate + 5-Phospho-alpha-D-ribose 1-diphosphate => ADP + Nicotinate D-ribonucleotide + phosphate + Diphosphate in the cytosol. nicotinic acid mononucleotide pyrophosphorylase (EC 6.3.4.21), no gene assigned.
- H2O + Nicotinate D-ribonucleotide => Nicotinate D-ribonucleoside + phosphate in the cytosol. Nicotinate D-Ribonucleotide Phosphohydrolase (EC 3.1.3.-, 3.1.3.5), encoded by APPSER13_RS04165 or APPSER13_RS09235.
- ATP + Nicotinate D-ribonucleoside => ADP + H+ + Nicotinate D-ribonucleotide in the cytosol. Nicotinate D-Ribonucleoside Kinase (EC 2.7.1.173), no gene assigned.
- Nicotinate D-ribonucleotide + Diphosphate <=> H+ + Nicotinate + 5-Phospho-alpha-D-ribose 1-diphosphate in the cytosol. Nicotinate D-Ribonucleotide:Pyrophosphate Phosphoribosyltransferase (EC 2.4.2.11), no gene assigned.
- H+ + Nicotinate + 5-Phospho-alpha-D-ribose 1-diphosphate => Nicotinate D-ribonucleotide + Diphosphate in the cytosol. NAPRTase (EC 2.4.2.11), encoded by WP_026042304.1.
- H+ + Nicotinate + alpha-D-Ribose 1-phosphate <=> Nicotinate D-ribonucleoside + phosphate in the cytosol. nucleotide phosphatase (EC 2.4.2.1), encoded by APPSER13_RS05360 or deoD.
- H+ + Nicotinamide + 5-Phospho-alpha-D-ribose 1-diphosphate => NMN + Diphosphate in the cytosol. Nicotinamide Ribotide (NMN) Synthetase (EC 2.4.2.12), encoded by APPSER13_RS03440.
- ATP + H+ + NMN => NAD+ + Diphosphate in the cytosol. nicotinamide-nucleotide adenylyltransferase (EC 2.7.7.1, 2.7.7.18), encoded by APPSER13_RS00280.
- H2O + NMN => Ammonium + Nicotinate D-ribonucleotide in the cytosol. nicotinamide-nucleotide amidase (EC 3.5.1.42), no gene assigned.
- ADP + H+ + NMN => ATP + N-Ribosylnicotinamide in the cytosol. NMN phosphatase (EC 3.1.3.2), encoded by APPSER13_RS00280 or APPSER13_RS00275.
- phosphate + N-Ribosylnicotinamide <=> H+ + Nicotinamide + alpha-D-Ribose 1-phosphate in the cytosol. Purine-Nucleoside Phosphorylase (EC 2.4.2.-, 2.4.2.1), encoded by APPSER13_RS05360 or deoD.
- H2O + Nicotinamide => Nicotinate + Ammonium in the cytosol. nicotinamidase (EC 3.5.1.19), no gene assigned.
- ATP + Deamino-NAD+ + L-glutamine + H2O => AMP + L-glutamate + H+ + NAD+ + Diphosphate in the cytosol. NAD Synthase (Glutamine-Hydrolysing) (EC 6.3.5.1), encoded by WP_005618154.1.
- L-aspartate + NADP+ => 2 H+ + Iminoaspartate + NADPH in the cytosol. L-aspartate:nad[c]P+ oxidoreductase (deaminating) (EC 1.4.1.21), no gene assigned.
- ATP + NAD+ => ADP + H+ + NADP+ in the cytosol. NAD Kinase (EC 2.7.1.23), encoded by APPSER13_RS01110.
- dTTP + NAD+ => dTDP + H+ + NADP+ in the cytosol. NAD kinase (dTTP) (EC 2.7.1.23), encoded by APPSER13_RS01110.
- NAD+ + NADPH <=> NADH + NADP+ in the cytosol. NAD(P) transhydrogenase (B-specific) (EC 1.6.1.1), encoded by APPSER13_RS04535 or (WP_005601149.1 or APPSER13_RS04530).

Subsystem: NAD metabolism